catechol degradation to beta-ketoadipate in an organism or community that the file does not name
Subsystem of metaCyc (sthiele/pyasp), a genome-scale metabolic model of an organism or community that the file does not name. It holds 3 reactions.
The model file names no subsystems; reactions are grouped by the subsystem or pathway that their identifiers have in BiGG, VMH, KEGG or MetaCyc, so a group may be only a fragment of its pathway.

1. Catechol:oxygen 1,2-oxidoreductase(decyclizing)
   catechol: C6H6O2 + oxygen: O2 <=> 2 H+: H + cis,cis-muconate: C6H4O4  (CCO-CYTOSOL)

2. 2,5-Dihydro-5-oxofuran-2-acetate lyase (decyclizing)
   H+: H + cis,cis-muconate: C6H4O4 <=> muconolactone: C6H5O4  (CCO-CYTOSOL)

3. 2-Oxo-2,5-dihydrofuran-5-acetate delta3-delat2-isomerase
   muconolactone: C6H5O4 <=> 3-oxoadipate-enol-lactone: C6H5O4  (CCO-CYTOSOL)